One subsystem of AGORA2 Salmonella enterica subsp enterica serovar Javiana str GA MM04042433, a genome-scale metabolic model of Salmonella enterica subsp enterica serovar Javiana str GA MM04042433, version 2.01: 4 reactions and 5 genes.

- H2O + selenomethionine ⇌ 2-Oxobutanoate + Methaneselenol + Ammonium in the cytosol. Cystathionine Gamma-Lyase (EC 4.4.1.1), encoded by SEEJ0720_RS38135.
- H2O + Se-Adenosylselenohomocysteine → Adenosine + Selenohomocysteine in the cytosol. Se-Adenosylselenohomocysteine Hydrolase (EC 3.3.1.1), encoded by WP_001528988.1.
- ATP + H2O + Selenide → AMP + phosphate + Selenophosphate in the cytosol. Selenophosphate Synthase (EC 2.7.9.3), encoded by SEEJ0720_RS32950 or WP_000434523.1.
- Selenophosphate + L-Seryl-tRNA(Sec) → H+ + phosphate + L-Selenocysteinyl-tRNA(Sec) in the cytosol. selenocysteine synthase (EC 2.9.1.1), encoded by WP_001527836.1.

Genes: SEEJ0720_RS38135, WP_001528988.1, WP_001527836.1, SEEJ0720_RS32950, WP_000434523.1

Subsystem: Selenoamino acid metabolism